One subsystem of KBase model GCF_001787335.1, a genome-scale metabolic model of Kozakia baliensis: 3 reactions and 3 genes.
The model file names no subsystems; reactions are grouped by the subsystem or pathway that their identifiers have in BiGG, VMH, KEGG or MetaCyc, so a group may be only a fragment of its pathway.

- Fumarate + 2-Demethylmenaquinol 8 <=> Succinate + 2-Demethylmenaquinone 8 in the cytosol. fumarate reductase (EC 1.3.99.1), encoded by A0U89_RS04775 or (A0U89_RS04775 and A0U89_RS04780).
- Fumarate + Menaquinol 8 <=> Succinate + Menaquinone 8 in the cytosol. fumarate reductase (EC 1.3.99.1), encoded by A0U89_RS04775 or (A0U89_RS04775 and A0U89_RS04780).
- L-Malate + Menaquinone 8 => Oxaloacetate + Menaquinol 8 in the cytosol. Malate dehydrogenase (menaquinone 8 as acceptor) (EC 1.1.99.16), encoded by A0U89_RS04720.

Genes: A0U89_RS04775, A0U89_RS04780, A0U89_RS04720

Subsystem: Citric Acid Cycle